AGORA 1.03 Clostridium tyrobutyricum DSM 2637 = ATCC 25755 = JCM 11008: Purine catabolism
Organism: Clostridium tyrobutyricum DSM 2637 = ATCC 25755 = JCM 11008
11 reactions and 13 genes.

1. 5aizc decarboxylase
   5-amino-1-(5-phospho-D-ribosyl)imidazole-4-carboxylate + H+ → 5-amino-1-(5-phospho-D-ribosyl)imidazole + CO2  (cytosol)
   Genes: (unknown gene and g.207086.CDS.562) or g.207086.CDS.562

2. Adenosine Deaminase, EC 3.5.4.4
   Adenosine + H2O + H+ → Inosine + Ammonium  (cytosol)
   Genes: g.207086.CDS.2970

3. Purine-Nucleoside Phosphorylase (Inosine), EC 2.4.2.1, 2.4.2.15
   Inosine + phosphate ⇌ Hypoxanthine + alpha-D-Ribose 1-phosphate  (cytosol)
   Genes: g.207086.CDS.2830

4. Purine-Nucleoside Phosphorylase (Deoxyinosine), EC 2.4.2.1, 2.4.2.4
   Deoxyinosine + phosphate ⇌ 2-Deoxy-D-ribose 1-phosphate + Hypoxanthine  (cytosol)
   Genes: g.207086.CDS.2830

5. Purine-Nucleoside Phosphorylase (Deoxyadenosine), EC 2.4.2.1
   2-deoxyadenosine + phosphate ⇌ 2-Deoxy-D-ribose 1-phosphate + Adenine  (cytosol)
   Genes: g.207086.CDS.2830

6. Purine-Nucleoside Phosphorylase (Deoxyguanosine), EC 2.4.2.1, 2.4.2.4
   Deoxyguanosine + phosphate ⇌ 2-Deoxy-D-ribose 1-phosphate + Guanine  (cytosol)
   Genes: g.207086.CDS.2830

7. Guanine Deaminase, EC 3.5.4.3
   Guanine + H2O + H+ → Ammonium + Xanthine  (cytosol)
   Genes: (g.207086.CDS.1636 or g.207086.CDS.1651) or g.207086.CDS.2970

8. Xanthine phosphoribosyltransferase, reversible
   Diphosphate + Xanthosine 5-phosphate ⇌ 5-Phospho-alpha-D-ribose 1-diphosphate + Xanthine  (cytosol)
   Genes: g.207086.CDS.2662 or g.207086.CDS.1302

9. Xanthine:NAD+ Oxidoreductase
   H2O + NAD+ + Xanthine → H+ + NADH + Urate  (cytosol)
   Genes: (g.207086.CDS.2551 or g.207086.CDS.2461 or g.207086.CDS.1817 or g.207086.CDS.1822) and (g.207086.CDS.2461 or g.207086.CDS.1921) and g.207086.CDS.1020

10. Purine-Nucleoside Phosphorylase (Guanosine), EC 2.4.2.1, 2.4.2.15
   Guanosine + phosphate ⇌ Guanine + alpha-D-Ribose 1-phosphate  (cytosol)
   Genes: g.207086.CDS.2830

11. 5-Nucleotidase (IMP), EC 3.1.3.5, 3.1.3.99
   H2O + IMP → Inosine + phosphate  (cytosol)

Genes: g.207086.CDS.562, g.207086.CDS.2970, g.207086.CDS.1636, g.207086.CDS.1651, g.207086.CDS.2830, g.207086.CDS.2662, g.207086.CDS.1302, g.207086.CDS.2551, g.207086.CDS.2461, g.207086.CDS.1817, g.207086.CDS.1822, g.207086.CDS.1921, g.207086.CDS.1020